MGYG000318321.gff (ParkinsonLab/ChickenGIT_modeling): UTP and CTP dephosphorylation I
Organism: an organism or community that the file does not name
3 reactions and 7 genes.

1. ATP phosphohydrolase (protein-secreting), EC 7.1.2.2, 3.6.3.14
   H2O + ATP -> H+ + ADP + Phosphate  (cytosol)
   Genes: ((MGYG000318321_1_203537_201795 or MGYG000318321_4_95279_96754) and MGYG000318321_4_97659_99029) or MGYG000318321_11_47689_46169 or MGYG000318321_19_15358_13706 or MGYG000318321_6_45651_44914

2. UTP:ammonia ligase(ADP-forming), EC 6.3.4.2
   ATP + NH3 + UTP -> 2 H+ + ADP + Phosphate + CTP  (cytosol)
   Genes: MGYG000318321_2_57166_58764

3. UTP:L-glutamine amido-ligase (ADP-forming), EC 6.3.4.2
   H2O + ATP + L-Glutamine + UTP -> 2 H+ + ADP + Phosphate + L-Glutamate + CTP  (cytosol)
   Genes: MGYG000318321_2_57166_58764